A KEGG organism pathway
Organism: Cytobacillus pseudoceanisediminis (Prokaryotes > Bacteria > Bacilli > Cytobacillus)
Genes are placed on KEGG's reference pathway by orthology. The organism may not use every step.
Only part of this genome's gene assignments is listed here.

[Reaction sequence 1]
Step 1: beta-D-Glucose 6-phosphate => D-Glucono-1,5-lactone 6-phosphate. beta-D-Glucose 6-phosphate + NADP+ <=> D-Glucono-1,5-lactone 6-phosphate + NADPH + H+ (R02736, EC 1.1.1.363, 1.1.1.49). Catalysed by glucose-6-phosphate 1-dehydrogenase: zwf (M5V91_00935). Alternatively: beta-D-Glucose 6-phosphate + NAD+ <=> D-Glucono-1,5-lactone 6-phosphate + NADH + H+ (R10907, EC 1.1.1.363). Catalysed by glucose-6-phosphate 1-dehydrogenase: zwf.
Step 2: D-Glucono-1,5-lactone 6-phosphate => 6-Phospho-D-gluconate. D-Glucono-1,5-lactone 6-phosphate + H2O <=> 6-Phospho-D-gluconate (R02035, EC 3.1.1.31). Catalysed by 6-phosphogluconolactonase: M5V91_16670.
Step 3: 6-Phospho-D-gluconate => D-Ribulose 5-phosphate. 6-Phospho-D-gluconate + NADP+ <=> D-Ribulose 5-phosphate + CO2 + NADPH + H+ (R01528, EC 1.1.1.44). Catalysed by 6-phosphogluconate dehydrogenase: gndA (M5V91_00930), gnd (M5V91_22605). Alternatively: 6-Phospho-D-gluconate + NAD+ <=> D-Ribulose 5-phosphate + CO2 + NADH + H+ (R10221, EC 1.1.1.343). Catalysed by 6-phosphogluconate dehydrogenase: gndA, gnd.

[Reaction sequence 2]
Step 1: D-Fructose 6-phosphate + D-Glyceraldehyde 3-phosphate <=> D-Erythrose 4-phosphate + D-Xylulose 5-phosphate (R01067, EC 2.2.1.1). Catalysed by transketolase: tkt (M5V91_10960), M5V91_24060, M5V91_24065.
Step 2: D-Erythrose 4-phosphate + D-Fructose 6-phosphate <=> Sedoheptulose 7-phosphate + D-Glyceraldehyde 3-phosphate. Sedoheptulose 7-phosphate + D-Glyceraldehyde 3-phosphate <=> D-Erythrose 4-phosphate + D-Fructose 6-phosphate (R08575, EC 2.2.1.2). Catalysed by transaldolase: fsa (M5V91_23220).
Step 3: Sedoheptulose 7-phosphate + D-Glyceraldehyde 3-phosphate <=> D-Ribose 5-phosphate + D-Xylulose 5-phosphate (R01641, EC 2.2.1.1). Catalysed by transketolase: tkt, M5V91_24060, M5V91_24065.
Step 4: D-Xylulose 5-phosphate <=> D-Ribulose 5-phosphate. D-Ribulose 5-phosphate <=> D-Xylulose 5-phosphate (R01529, EC 5.1.3.1). Catalysed by ribulose-phosphate 3-epimerase: rpe (M5V91_12105).
Step 5: D-Ribulose 5-phosphate <=> D-Ribose 5-phosphate. D-Ribose 5-phosphate <=> D-Ribulose 5-phosphate (R01056, EC 5.3.1.6). Catalysed by ribose 5-phosphate isomerase B: rpiB (M5V91_23310).

[Reaction sequence 3]
Step 1: Glycine + Lipoylprotein <=> [Protein]-S8-aminomethyldihydrolipoyllysine + CO2 (R03425, EC 1.4.4.2). Catalysed by glycine cleavage system P protein (glycine dehydrogenase) subunit 1: gcvPA (M5V91_00610); glycine cleavage system P protein (glycine dehydrogenase) subunit 2: gcvPB (M5V91_00615).
Step 2: [Protein]-S8-aminomethyldihydrolipoyllysine + Tetrahydrofolate <=> Dihydrolipoylprotein + 5,10-Methylenetetrahydrofolate + Ammonia (R04125, EC 2.1.2.10). Catalysed by glycine cleavage system T protein (aminomethyltransferase): gcvT (M5V91_00605).
Step 3: Dihydrolipoylprotein => Lipoylprotein. Dihydrolipoylprotein + NAD+ <=> Lipoylprotein + NADH + H+ (R03815, EC 1.8.1.4). Catalysed by dihydrolipoyl dehydrogenase: lpdA (M5V91_00830), lpdA (M5V91_05010), M5V91_09305, M5V91_09310, lpdA (M5V91_12770).
Step 4: From the substrate of step 2: Glycine + Tetrahydrofolate => Ammonia + 5,10-Methylenetetrahydrofolate. Glycine + Tetrahydrofolate + NAD+ <=> 5,10-Methylenetetrahydrofolate + Ammonia + CO2 + NADH + H+ (R01221, EC 1.4.1.27). Catalysed by glycine cleavage system P protein (glycine dehydrogenase) subunit 1: gcvPA; glycine cleavage system P protein (glycine dehydrogenase) subunit 2: gcvPB; dihydrolipoyl dehydrogenase: lpdA, M5V91_09305, M5V91_09310; glycine cleavage system T protein (aminomethyltransferase): gcvT; glycine cleavage system H protein: gcvH (M5V91_25415).

[Reaction sequence 4]
Step 1: Oxaloacetate + Acetyl-CoA <=> Citrate. Citrate + CoA <=> Acetyl-CoA + H2O + Oxaloacetate (R00351, EC 2.3.3.5). Catalysed by 2-methylcitrate synthase: citZ (M5V91_27175).
Step 2: Citrate => Isocitrate. Citrate <=> cis-Aconitate + H2O (R01325, EC 4.2.1.3). Catalysed by aconitate hydratase A / 2-methylisocitrate dehydratase: acnA (M5V91_09210). Then: Isocitrate <=> cis-Aconitate + H2O (R01900, EC 4.2.1.3). Catalysed by aconitate hydratase A / 2-methylisocitrate dehydratase: acnA. Alternatively: Citrate <=> Isocitrate (R01324, EC 4.2.1.3). Catalysed by aconitate hydratase A / 2-methylisocitrate dehydratase: acnA.
Step 3: Isocitrate => 2-Oxoglutarate. Isocitrate + NADP+ <=> Oxalosuccinate + NADPH + H+ (R01899, EC 1.1.1.42). Catalysed by isocitrate dehydrogenase: icd (M5V91_27180). Then: Oxalosuccinate <=> 2-Oxoglutarate + CO2 (R00268, EC 1.1.1.42). Catalysed by isocitrate dehydrogenase: icd. Alternatively: Isocitrate + NADP+ <=> 2-Oxoglutarate + CO2 + NADPH + H+ (R00267, EC 1.1.1.42). Catalysed by isocitrate dehydrogenase: icd.

[Reaction sequence 5]
Step 1: L-Serine => O-Acetyl-L-serine. L-Serine + Acetyl-CoA <=> O-Acetyl-L-serine + CoA (R00586, EC 2.3.1.30). Catalysed by serine O-acetyltransferase: cysE (M5V91_21610).
Step 2: O-Acetyl-L-serine + Hydrogen sulfide => L-Cysteine. O-Acetyl-L-serine + Hydrogen sulfide <=> L-Cysteine + Acetate (R00897, EC 2.5.1.47). Catalysed by cysteine synthase: cysK (M5V91_21785), cysK (M5V91_26730).

[Reaction sequence 6 (genes listed for only part of it)]
Step 1: CO2 + D-Ribulose 1,5-bisphosphate => 3-Phospho-D-glycerate. Reaction R00024.
Step 2: 3-Phospho-D-glycerate <=> 3-Phospho-D-glyceroyl phosphate. Reaction R01512.
Step 3: 3-Phospho-D-glyceroyl phosphate <=> D-Glyceraldehyde 3-phosphate. D-Glyceraldehyde 3-phosphate + Orthophosphate + NAD+ <=> 3-Phospho-D-glyceroyl phosphate + NADH + H+ (R01061, EC 1.2.1.12, 1.2.1.59). Catalysed by glyceraldehyde 3-phosphate dehydrogenase (phosphorylating): gap (M5V91_25125); glyceraldehyde-3-phosphate dehydrogenase (NAD(P)+) (phosphorylating): M5V91_27235. Alternatively: D-Glyceraldehyde 3-phosphate + Orthophosphate + NADP+ <=> 3-Phospho-D-glyceroyl phosphate + NADPH + H+ (R01063, EC 1.2.1.59). Catalysed by glyceraldehyde-3-phosphate dehydrogenase (NAD(P)+) (phosphorylating): M5V91_27235.
Step 4: D-Glyceraldehyde 3-phosphate <=> Glycerone phosphate (R01015, EC 5.3.1.1). Catalysed by triosephosphate isomerase (TIM): tpiA (M5V91_25135).
Step 5: D-Glyceraldehyde 3-phosphate + Glycerone phosphate <=> D-Fructose 1,6-bisphosphate. Reaction R01068.
Step 6: D-Fructose 1,6-bisphosphate => D-Fructose 6-phosphate. D-Fructose 1,6-bisphosphate + H2O <=> D-Fructose 6-phosphate + Orthophosphate (R00762, EC 3.1.3.11). Catalysed by fructose-1,6-bisphosphatase II: glpX (M5V91_23230).
Step 7: D-Fructose 6-phosphate + D-Glyceraldehyde 3-phosphate <=> D-Erythrose 4-phosphate + D-Xylulose 5-phosphate. Reaction R01067 (tkt, M5V91_24060, M5V91_24065), as in step 1 of reaction sequence 2.
Step 8: D-Erythrose 4-phosphate + Glycerone phosphate => Sedoheptulose 1,7-bisphosphate. Reaction R01829.
Step 9: From the product of step 7: D-Erythrose 4-phosphate + D-Fructose 6-phosphate <=> Sedoheptulose 7-phosphate + D-Glyceraldehyde 3-phosphate. Reaction R08575 (fsa), as in step 2 of reaction sequence 2.
Step 10: From the product of step 8: Sedoheptulose 1,7-bisphosphate => Sedoheptulose 7-phosphate. Reaction R01845.
Step 11: Sedoheptulose 7-phosphate + D-Glyceraldehyde 3-phosphate <=> D-Ribose 5-phosphate + D-Xylulose 5-phosphate. Reaction R01641 (tkt, M5V91_24060, M5V91_24065), as in step 3 of reaction sequence 2.
Step 12: D-Ribose 5-phosphate <=> D-Ribulose 5-phosphate. Reaction R01056 (rpiB), as in step 5 of reaction sequence 2.
Step 13: From the product of step 11: D-Xylulose 5-phosphate <=> D-Ribulose 5-phosphate. Reaction R01529 (rpe), as in step 4 of reaction sequence 2.
Step 14: D-Ribulose 5-phosphate => D-Ribulose 1,5-bisphosphate. Reaction R01523.

[Reaction sequence 7]
Step 1: Acetyl-CoA + Oxaloacetate <=> Citrate. Reaction R00351 (citZ), as in step 1 of reaction sequence 4.
Step 2: Citrate => Isocitrate. Reaction R01325 (acnA), as in step 2 of reaction sequence 4. Then: Reaction R01900 (acnA), as in step 2 of reaction sequence 4. Alternatively: Reaction R01324 (acnA), as in step 2 of reaction sequence 4.
Step 3: Isocitrate => 2-Oxoglutarate. Reaction R01899 (icd), as in step 3 of reaction sequence 4. Then: Reaction R00268 (icd), as in step 3 of reaction sequence 4. Alternatively: Reaction R00267 (icd), as in step 3 of reaction sequence 4.
Step 4: 2-Oxoglutarate + Enzyme N6-(lipoyl)lysine => [Dihydrolipoyllysine-residue succinyltransferase] S-succinyldihydrolipoyllysine. 2-Oxoglutarate + Thiamin diphosphate <=> 3-Carboxy-1-hydroxypropyl-ThPP + CO2 (R00621, EC 1.2.4.2). Catalysed by 2-oxoglutarate dehydrogenase E1 component: sucA (M5V91_08290). Then: 3-Carboxy-1-hydroxypropyl-ThPP + Enzyme N6-(lipoyl)lysine <=> [Dihydrolipoyllysine-residue succinyltransferase] S-succinyldihydrolipoyllysine + Thiamin diphosphate (R03316, EC 1.2.4.2). Catalysed by 2-oxoglutarate dehydrogenase E1 component: sucA. Alternatively: 2-Oxoglutarate + Enzyme N6-(lipoyl)lysine <=> [Dihydrolipoyllysine-residue succinyltransferase] S-succinyldihydrolipoyllysine + CO2 (R01700, EC 1.2.4.2). Catalysed by 2-oxoglutarate dehydrogenase E1 component: sucA.
Step 5: [Dihydrolipoyllysine-residue succinyltransferase] S-succinyldihydrolipoyllysine => Succinyl-CoA + Enzyme N6-(dihydrolipoyl)lysine. Succinyl-CoA + Enzyme N6-(dihydrolipoyl)lysine <=> CoA + [Dihydrolipoyllysine-residue succinyltransferase] S-succinyldihydrolipoyllysine (R02570, EC 2.3.1.61). Catalysed by 2-oxoglutarate dehydrogenase E2 component (dihydrolipoamide succinyltransferase): odhB (M5V91_08295).
Step 6: Enzyme N6-(dihydrolipoyl)lysine => Enzyme N6-(lipoyl)lysine. Enzyme N6-(dihydrolipoyl)lysine + NAD+ <=> Enzyme N6-(lipoyl)lysine + NADH + H+ (R07618, EC 1.8.1.4). Catalysed by dihydrolipoyl dehydrogenase: lpdA, M5V91_09305, M5V91_09310.
Alternative to steps 4-5: 2-Oxoglutarate <=> Succinyl-CoA. 2 Reduced ferredoxin + Succinyl-CoA + CO2 + 2 H+ <=> 2 Oxidized ferredoxin + 2-Oxoglutarate + CoA (R01197, EC 1.2.7.11, 1.2.7.3). Catalysed by 2-oxoglutarate/2-oxoacid ferredoxin oxidoreductase subunit alpha: M5V91_11420.
Step 7: Succinyl-CoA <=> Succinate. ATP + Succinate + CoA <=> ADP + Orthophosphate + Succinyl-CoA (R00405, EC 6.2.1.5). Catalysed by succinyl-CoA synthetase alpha subunit: sucD (M5V91_11905); succinyl-CoA synthetase beta subunit: sucC (M5V91_11910).
Step 8: Succinate <=> Fumarate. Quinone + Succinate <=> Hydroquinone + Fumarate (R02164, EC 1.3.5.1). Catalysed by succinate dehydrogenase flavoprotein subunit: sdhA (M5V91_27415); succinate dehydrogenase iron-sulfur subunit: sdhB (M5V91_27420).
Step 9: Fumarate <=> (S)-Malate. (S)-Malate <=> Fumarate + H2O (R01082, EC 4.2.1.2). Catalysed by fumarate hydratase, class I: M5V91_16030; fumarate hydratase, class II: fumC (M5V91_14995).
Step 10: (S)-Malate <=> Oxaloacetate. (S)-Malate + NAD+ <=> Oxaloacetate + NADH + H+ (R00342, EC 1.1.1.37). Catalysed by malate dehydrogenase: mdh (M5V91_07530), mdh (M5V91_27185).

[Reaction sequence 8 (genes listed for only part of it)]
Step 1: alpha-D-Glucose => alpha-D-Glucose 6-phosphate. ATP + alpha-D-Glucose <=> ADP + alpha-D-Glucose 6-phosphate (R01786, EC 2.7.1.2). Catalysed by glucokinase: M5V91_00480.
Step 2: alpha-D-Glucose 6-phosphate <=> D-Fructose 6-phosphate. Reaction R13199.
Step 3: D-Fructose 6-phosphate => D-Fructose 1,6-bisphosphate. ATP + D-Fructose 6-phosphate <=> ADP + D-Fructose 1,6-bisphosphate (R00756, EC 2.7.1.11). Catalysed by 6-phosphofructokinase 1: pfkA (M5V91_27150).
Step 4: D-Fructose 1,6-bisphosphate <=> Glycerone phosphate + D-Glyceraldehyde 3-phosphate. Reaction R01068.
Step 5: Glycerone phosphate <=> D-Glyceraldehyde 3-phosphate. Reaction R01015 (tpiA), as in step 4 of reaction sequence 6.
Step 6: D-Glyceraldehyde 3-phosphate <=> 3-Phospho-D-glyceroyl phosphate. Reaction R01061 (gap, M5V91_27235), as in step 3 of reaction sequence 6. Alternatively: Reaction R01063 (M5V91_27235), as in step 3 of reaction sequence 6.
Step 7: 3-Phospho-D-glyceroyl phosphate <=> 3-Phospho-D-glycerate. Reaction R01512.
Step 8: 3-Phospho-D-glycerate <=> 2-Phospho-D-glycerate. 2-Phospho-D-glycerate <=> 3-Phospho-D-glycerate (R01518, EC 5.4.2.11, 5.4.2.12). Catalysed by 2,3-bisphosphoglycerate-independent phosphoglycerate mutase: gpmI (M5V91_25140); 2,3-bisphosphoglycerate-dependent phosphoglycerate mutase: M5V91_16845.
Step 9: 2-Phospho-D-glycerate <=> Phosphoenolpyruvate. 2-Phospho-D-glycerate <=> Phosphoenolpyruvate + H2O (R00658, EC 4.2.1.11). Catalysed by enolase 1/2/3: eno (M5V91_25145).
Step 10: Phosphoenolpyruvate => Pyruvate. Reaction R00200.

[Reaction sequence 9 (genes listed for only part of it)]
Step 1: D-Gluconic acid => 2-Dehydro-3-deoxy-D-gluconate. Reaction R01538.
Step 2: 2-Dehydro-3-deoxy-D-gluconate => 2-Dehydro-3-deoxy-6-phospho-D-gluconate. ATP + 2-Dehydro-3-deoxy-D-gluconate <=> ADP + 2-Dehydro-3-deoxy-6-phospho-D-gluconate (R01541, EC 2.7.1.45). Catalysed by 2-dehydro-3-deoxygluconokinase: M5V91_23150.
Step 3: 2-Dehydro-3-deoxy-6-phospho-D-gluconate <=> D-Glyceraldehyde 3-phosphate + Pyruvate (R05605, EC 4.1.2.14). Catalysed by 2-dehydro-3-deoxyphosphogluconate aldolase / (4S)-4-hydroxy-2-oxoglutarate aldolase: M5V91_23185.
Step 4: D-Glyceraldehyde 3-phosphate <=> 3-Phospho-D-glyceroyl phosphate. Reaction R01061 (gap, M5V91_27235), as in step 3 of reaction sequence 6. Alternatively: Reaction R01063 (M5V91_27235), as in step 3 of reaction sequence 6.
Step 5: 3-Phospho-D-glyceroyl phosphate <=> 3-Phospho-D-glycerate. Reaction R01512.

[Reaction sequence 10 (genes listed for only part of it)]
Step 1: D-Ribulose 5-phosphate + Formaldehyde <=> D-arabino-Hex-3-ulose 6-phosphate (R05338, EC 4.1.2.43). Catalysed by 3-hexulose-6-phosphate synthase: M5V91_23200.
Step 2: D-arabino-Hex-3-ulose 6-phosphate <=> D-Fructose 6-phosphate (R05339, EC 5.3.1.27). Catalysed by 6-phospho-3-hexuloisomerase: M5V91_23155.
Step 3: D-Fructose 6-phosphate => D-Fructose 1,6-bisphosphate. Reaction R00756 (pfkA), as in step 3 of reaction sequence 8.
Step 4: D-Fructose 1,6-bisphosphate <=> D-Glyceraldehyde 3-phosphate. Reaction R01068.

[Further reactions]
Acetyl-CoA => Malonyl-CoA. ATP + Acetyl-CoA + HCO3- <=> ADP + Orthophosphate + Malonyl-CoA (R00742, EC 6.4.1.2). Catalysed by acetyl-CoA carboxylase carboxyl transferase subunit beta: accD (M5V91_27140); acetyl-CoA carboxylase biotin carboxyl carrier protein: accB (M5V91_00725).
(S)-Methylmalonyl-CoA => (R)-Methylmalonyl-CoA. (R)-Methylmalonyl-CoA <=> (S)-Methylmalonyl-CoA (R02765, EC 5.1.99.1). Catalysed by methylmalonyl-CoA/ethylmalonyl-CoA epimerase: mce (M5V91_00905).
Acetoacetyl-CoA <=> Acetyl-CoA. 2 Acetyl-CoA <=> CoA + Acetoacetyl-CoA (R00238, EC 2.3.1.9). Catalysed by acetyl-CoA C-acetyltransferase: M5V91_14290, M5V91_23100.
Acetyl-CoA <=> Pyruvate. 2 Reduced ferredoxin + Acetyl-CoA + CO2 + 2 H+ <=> 2 Oxidized ferredoxin + Pyruvate + CoA (R01196, EC 1.2.7.11). Catalysed by 2-oxoglutarate/2-oxoacid ferredoxin oxidoreductase subunit alpha: M5V91_11420.
(2S)-Ethylmalonyl-CoA <=> (2R)-Ethylmalonyl-CoA (R09979, EC 5.1.99.1). Catalysed by methylmalonyl-CoA/ethylmalonyl-CoA epimerase: mce.
Glycine => L-Serine. 5,10-Methylenetetrahydrofolate + Glycine + H2O <=> Tetrahydrofolate + L-Serine (R00945, EC 2.1.2.1). Catalysed by glycine hydroxymethyltransferase: M5V91_23330.
Acetate => Acetyl-CoA. ATP + Acetate + CoA <=> AMP + Diphosphate + Acetyl-CoA (R00235, EC 6.2.1.1). Catalysed by acetyl-CoA synthetase: M5V91_26980.
Propanoyl-CoA => Propenoyl-CoA. Electron-transferring flavoprotein + Propanoyl-CoA <=> Reduced electron-transferring flavoprotein + Propenoyl-CoA (R04432, EC 1.3.8.1). Catalysed by butyryl-CoA dehydrogenase: M5V91_23115.
Oxaloacetate => Phosphoenolpyruvate. ATP + Oxaloacetate <=> ADP + Phosphoenolpyruvate + CO2 (R00341, EC 4.1.1.49). Catalysed by phosphoenolpyruvate carboxykinase (ATP): pckA (M5V91_26585).
3-Phosphonooxypyruvate => O-Phospho-L-serine. O-Phospho-L-serine + 2-Oxoglutarate <=> 3-Phosphonooxypyruvate + L-Glutamate (R04173, EC 2.6.1.52). Catalysed by phosphoserine aminotransferase: serC (M5V91_14770).
D-Ribose 5-phosphate <=> 5-Phospho-alpha-D-ribose 1-diphosphate. ATP + D-Ribose 5-phosphate <=> AMP + 5-Phospho-alpha-D-ribose 1-diphosphate (R01049, EC 2.7.6.1). Catalysed by ribose-phosphate pyrophosphokinase: M5V91_21905.
(Z)-But-2-ene-1,2,3-tricarboxylate <=> (2S,3R)-3-Hydroxybutane-1,2,3-tricarboxylate. (2S,3R)-3-Hydroxybutane-1,2,3-tricarboxylate <=> (Z)-But-2-ene-1,2,3-tricarboxylate + H2O (R04425, EC 4.2.1.99). Catalysed by aconitate hydratase A / 2-methylisocitrate dehydratase: acnA.
Isocitrate => Glyoxylate. Isocitrate <=> Succinate + Glyoxylate (R00479, EC 4.1.3.1). Catalysed by isocitrate/methylisocitrate lyase: aceA (M5V91_20270).
Pyruvate => Acetyl-CoA. Pyruvate + CoA + NAD+ <=> Acetyl-CoA + CO2 + NADH + H+ (R00209, EC 1.2.1.104). Catalysed by pyruvate dehydrogenase E1 component subunit alpha: pdhA (M5V91_09325), pdhA (M5V91_12785); dihydrolipoyl dehydrogenase: lpdA, M5V91_09305, M5V91_09310; pyruvate dehydrogenase E2 component (dihydrolipoyllysine-residue acetyltransferase): M5V91_12775.
Butanoyl-CoA => Crotonoyl-CoA. Butanoyl-CoA + FAD <=> FADH2 + Crotonoyl-CoA (R01175, EC 1.3.8.1). Catalysed by butyryl-CoA dehydrogenase: M5V91_23115.
(S)-3-Hydroxybutanoyl-CoA <=> Acetoacetyl-CoA. (S)-3-Hydroxybutanoyl-CoA + NADP+ <=> Acetoacetyl-CoA + NADPH + H+ (R01976, EC 1.1.1.157). Catalysed by 3-hydroxybutyryl-CoA dehydrogenase: M5V91_09385, M5V91_23105.
2-Oxoglutarate => Succinyl-CoA. 2-Oxoglutarate + CoA + NAD+ <=> Succinyl-CoA + CO2 + NADH + H+ (R08549, EC 1.2.1.105). Catalysed by 2-oxoglutarate dehydrogenase E1 component: sucA; dihydrolipoyl dehydrogenase: lpdA, M5V91_09305, M5V91_09310; 2-oxoglutarate dehydrogenase E2 component (dihydrolipoamide succinyltransferase): odhB.
L-Serine => Ammonia + Pyruvate. L-Serine <=> Pyruvate + Ammonia (R00220, EC 4.3.1.17, 4.3.1.19). Catalysed by L-serine dehydratase: sdaAA (M5V91_09480), sdaAB (M5V91_09485); threonine dehydratase: ilvA (M5V91_02180).
Formate => CO2. Formate + NAD+ <=> H+ + CO2 + NADH (R00519, EC 1.17.1.9). Catalysed by formate dehydrogenase major subunit: fdhF (M5V91_03120).
D-Gluconic acid => 6-Phospho-D-gluconate. ATP + D-Gluconic acid <=> ADP + 6-Phospho-D-gluconate (R01737, EC 2.7.1.12). Catalysed by gluconokinase: gntK (M5V91_22615).
Formaldehyde => Formate. Formaldehyde + NAD+ + H2O <=> Formate + NADH + H+ (R00604, EC 1.2.1.46). Catalysed by glutathione-independent formaldehyde dehydrogenase: fdhA (M5V91_06045).
Formaldehyde => Formate. S-(Hydroxymethyl)glutathione + NAD+ <=> S-Formylglutathione + NADH + H+ (R06983, EC 1.1.1.284). Catalysed by S-(hydroxymethyl)glutathione dehydrogenase / alcohol dehydrogenase: M5V91_16590.
Links beta-D-Glucose and D-Glucono-1,5-lactone. beta-D-Glucose + NAD+ <=> D-Glucono-1,5-lactone + NADH + H+ (R01520, EC 1.1.1.47). Catalysed by glucose 1-dehydrogenase: M5V91_10210.
Links beta-D-Glucose and D-Glucono-1,5-lactone. beta-D-Glucose + NADP+ <=> D-Glucono-1,5-lactone + NADPH + H+ (R01521, EC 1.1.1.47). Catalysed by glucose 1-dehydrogenase: M5V91_10210.

The pathway described above: Carbon metabolism - Cytobacillus pseudoceanisediminis
KEGG pathway cpss01200
Class: Pathway map

Carbon metabolism is the most basic aspect of life. This map presents an overall view of central carbon metabolism, where the number of carbons is shown for each compound denoted by a circle, excluding a cofactor (CoA, CoM, THF, or THMPT) that is replaced by an asterisk. The map contains carbon utilization pathways of glycolysis (map00010), pentose phosphate pathway (map00030), and citrate cycle (map00020), and six known carbon fixation pathways (map00710 and map00720) as well as some pathways of methane metabolism (map00680). The six carbon fixation pathways are: (1) reductive pentose phosphate cycle (Calvin cycle) in plants and cyanobacteria that perform oxygenic photosynthesis, (2) reductive citrate cycle in photosynthetic green sulfur bacteria and some chemolithoautotrophs, (3) 3-hydroxypropionate bi-cycle in photosynthetic green nonsulfur bacteria, two variants of 4-hydroxybutyrate pathways in Crenarchaeota called (4) hydroxypropionate-hydroxybutyrate cycle and (5) dicarboxylate-hydroxybutyrate cycle, and (6) reductive acetyl-CoA pathway in methanogenic bacteria.

[Modules complete in this genome]
Cysteine biosynthesis, serine => cysteine (M00021)
Citrate cycle, first carbon oxidation, oxaloacetate => 2-oxoglutarate (M00010)
PRPP biosynthesis, ribose-5P => PRPP (M00005)
Pentose phosphate pathway, oxidative phase, glucose-6P => ribulose-5P (M00006)
Pentose phosphate pathway, non-oxidative phase, fructose-6P => ribose-5P (M00007)
Glycine cleavage system (M00621)
